One subsystem of Mergem of CHO translated to metanetx (mergem v1.1.0) (natJimenez/eukaryo_methods), a genome-scale metabolic model of an organism or community that the file does not name: 9 reactions and 13 genes.

1. 5-formyltetrahydrofolate cyclo-ligase
   a (6S)-5-formyltetrahydrofolate + ATP -> a 5,10-methenyltetrahydrofolate + ADP + phosphate  (cytosol)
   Genes: gp_EGV__NINE____FOUR____FIVE____ZERO____ZERO______FOUR____SIX______ONE__

2. methylenetetrahydrofolate dehydrogenase
   a 5,10-methylenetetrahydrofolate + NADP+ <-> a 5,10-methenyltetrahydrofolate + NADPH  (cytosol)
   Genes: gp_EGV__NINE____NINE____SEVEN____SIX____FIVE______FOUR____SIX______ONE__ or gp_EGW__ZERO____NINE____NINE____SIX____TWO______FOUR____SIX______ONE__ or gp_EGW__ZERO____ONE____ZERO____ZERO____THREE______FOUR____SIX______ONE__ or gp_EGW__ONE____ZERO____NINE____FIVE____ONE______FOUR____SIX______ONE__ or gp_EGV__NINE____FIVE____NINE____THREE____SIX______FOUR____SIX______ONE__

3. methenyltetrahydrofolate cyclohydrolase
   a 5,10-methenyltetrahydrofolate + H2O <-> an N10-formyltetrahydrofolate + H+  (cytosol)
   Genes: gp_EGV__NINE____NINE____SEVEN____SIX____FIVE______FOUR____SIX______ONE__ or gp_EGW__ZERO____NINE____NINE____SIX____TWO______FOUR____SIX______ONE__ or gp_EGW__ZERO____ONE____ZERO____ZERO____THREE______FOUR____SIX______ONE__ or gp_EGW__ONE____ZERO____NINE____FIVE____ONE______FOUR____SIX______ONE__ or gp_EGV__NINE____TWO____ONE____EIGHT____NINE______FOUR____SIX______ONE__ or gp_EGV__NINE____FIVE____NINE____THREE____SIX______FOUR____SIX______ONE__

4. cobalamin-dependent methionine synthase
   L-homocysteine + a 5-methyltetrahydrofolate -> L-methionine + a tetrahydrofolate  (cytosol)
   Genes: gp_EGW__ZERO____ONE____NINE____ZERO____SIX______FOUR____SIX______ONE__

5. GCVMULTI-RXN
   glycine + a tetrahydrofolate + NAD+ -> a 5,10-methylenetetrahydrofolate + ammonium + CO2 + NADH  (cytosol)

6. RXN-22438
   a 5,10-methylenetetrahydrofolate + NADH + H+ -> a 5-methyltetrahydrofolate + NAD+  (cytosol)

7. thymidylate synthase
   a 5,10-methylenetetrahydrofolate + dUMP -> dTMP + a 7,8-dihydrofolate  (cytosol)
   Genes: gp_EGW__ONE____FOUR____THREE____EIGHT____FIVE______FOUR____SIX______ONE__ or gp_EGW__ZERO____THREE____FIVE____EIGHT____SEVEN______FOUR____SIX______ONE__

8. dihydrofolate reductase
   a 7,8-dihydrofolate + NADPH + H+ -> a tetrahydrofolate + NADP+  (cytosol)
   Genes: gp_EGW__ONE____ONE____FIVE____ZERO____FOUR______FOUR____SIX______ONE__

9. 5,10-methylenetetrahydrofolate:glycine hydroxymethyltransferase
   L-serine + a tetrahydrofolate <-> glycine + a 5,10-methylenetetrahydrofolate + H2O  (cytosol)
   Genes: gp_EGW__ZERO____ONE____TWO____SEVEN____NINE______FOUR____SIX______ONE__ or gp_EGW__ZERO____TWO____TWO____SIX____SEVEN______FOUR____SIX______ONE__

Subsystem: N10-formyl-tetrahydrofolate biosynthesis